One subsystem of Gut microbiome atlas model msp_1344c, a genome-scale metabolic model of Bacteroides acidifaciens (metagenomic species pangenome msp_1344c): 13 reactions.
The model file names no subsystems; reactions are grouped by the subsystem or pathway that their identifiers have in BiGG, VMH, KEGG or MetaCyc, so a group may be only a fragment of its pathway.

1. L-Glutamate:NADP+ oxidoreductase (deaminating), EC 1.4.1.3, 1.4.1.4
   NADPH + NH3 + 2-Oxoglutarate + H+ → H2O + NADP + L-Glutamate  (cytosol)

2. L-Glutamate:ammonia ligase (ADP-forming), EC 6.3.1.2
   ATP + NH3 + L-Glutamate → ADP + Phosphate + L-Glutamine + H+  (cytosol)

3. L-Glutamate:NADP+ oxidoreductase (transaminating), EC 1.4.1.13
   NADPH + 2-Oxoglutarate + L-Glutamine + H+ → NADP + 2 L-Glutamate  (cytosol)

4. L-Glutamate 1-carboxy-lyase, EC 4.1.1.15, 4.1.1.19
   L-Glutamate + H+ → CO2 + GABA  (cytosol)

5. 4-Aminobutanoate:2-oxoglutarate aminotransferase, EC 2.6.1.19
   2-Oxoglutarate + GABA ⇌ L-Glutamate + 4-Oxobutanoate  (cytosol)

6. L-Aspartate:2-oxoglutarate aminotransferase, EC 2.6.1.1
   2-Oxoglutarate + L-Aspartate ⇌ L-Glutamate + Oxaloacetate  (cytosol)

7. L-Glutamine amidohydrolase, EC 3.5.1.2, 3.5.1.38, 6.3.5.5
   H2O + L-Glutamine → NH3 + L-Glutamate  (cytosol)

8. L-aspartate:L-glutamine amido-ligase (AMP-forming), EC 6.3.5.4
   H2O + ATP + L-Aspartate + L-Glutamine → PPi + AMP + L-Glutamate + L-Asparagine  (cytosol)

9. L-Asparagine amidohydrolase, EC 3.5.1.1, 3.5.1.38
   H2O + L-Asparagine → NH3 + L-Aspartate  (cytosol)

10. L-Aspartic acid:oxygen oxidoreductase (deaminating), EC 1.4.3.2, 1.4.3.16
   H2O + O2 + L-Aspartate → NH3 + H2O2 + Oxaloacetate  (cytosol)

11. L-Citrulline:L-aspartate ligase (AMP-forming), EC 6.3.4.5
   ATP + L-Aspartate + Citrulline ⇌ PPi + AMP + L-Argininosuccinate  (cytosol)

12. L-Glutamine:D-fructose-6-phosphate aminotransferase (hexose, EC 2.6.1.16
   L-Glutamine + D-fructose-6-phosphate → L-Glutamate + D-Glucosamine phosphate  (cytosol)

13. L-Alanine:NAD+ oxidoreductase (deaminating), EC 1.4.1.1
   NADH + NH3 + Pyruvate + H+ → H2O + NAD + L-Alanine  (cytosol)

Subsystem: Alanine, aspartate and glutamate metabolism